B_fragilis (behzadk/ParaGEM): Cofactor and Prosthetic Group Biosynthesis
Organism: an organism or community that the file does not name
109 reactions and 90 genes.
The model file names no subsystems; reactions are grouped by the subsystem or pathway that their identifiers have in BiGG, VMH, KEGG or MetaCyc, so a group may be only a fragment of its pathway.

1. 4-amino-4-deoxychorismate synthase (ADCS), EC 2.6.1.85
   Chorismate + L-Glutamine -> 4-amino-4-deoxychorismate + L-Glutamate  (cytosol)
   Genes: CAH08031_1 and CAH08372_1

2. 4-aminobenzoate synthase (ADCL), EC 4.1.3.38
   4-amino-4-deoxychorismate -> 4-Aminobenzoate + H+ + Pyruvate  (cytosol)
   Genes: CAH07403_1

3. Dihydropteroate synthase (DHPS2), EC 2.5.1.15
   4-Aminobenzoate + 6-hydroxymethyl-dihydropterin pyrophosphate -> Dihydropteroate + Diphosphate  (cytosol)
   Genes: CAH06164_1

4. Dihydrofolate synthase (DHFS), EC 6.3.2.17
   ATP + Dihydropteroate + L-Glutamate -> ADP + 7,8-Dihydrofolate + H+ + Phosphate  (cytosol)
   Genes: CAH08544_1

5. Dihydrofolate reductase (DHFR), EC 1.5.1.3
   7,8-Dihydrofolate + H+ + Nicotinamide adenine dinucleotide phosphate - reduced <-> Nicotinamide adenine dinucleotide phosphate + 5,6,7,8-Tetrahydrofolate  (cytosol)
   Genes: CAH09212_1

6. 1-deoxy-D-xylulose 5-phosphate synthase (DXPS), EC 2.2.1.7
   Glyceraldehyde 3-phosphate + H+ + Pyruvate -> CO2 + 1-deoxy-D-xylulose 5-phosphate  (cytosol)
   Genes: CAH06542_1

7. 1-deoxy-D-xylulose reductoisomerase (DXPRIi), EC 1.1.1.267
   1-deoxy-D-xylulose 5-phosphate + H+ + Nicotinamide adenine dinucleotide phosphate - reduced -> 2-C-methyl-D-erythritol 4-phosphate + Nicotinamide adenine dinucleotide phosphate  (cytosol)
   Genes: CAH09181_1

8. 2-C-methyl-D-erythritol 4-phosphate cytidylyltransferase (MEPCT), EC 2.7.7.60
   2-C-methyl-D-erythritol 4-phosphate + CTP + H+ -> 4-(cytidine 5'-diphospho)-2-C-methyl-D-erythritol + Diphosphate  (cytosol)
   Genes: CAH09415_1

9. 4-(cytidine 5'-diphospho)-2-C-methyl-D-erythritol kinase (CDPMEK), EC 2.7.1.148
   4-(cytidine 5'-diphospho)-2-C-methyl-D-erythritol + ATP -> 2-phospho-4-(cytidine 5'-diphospho)-2-C-methyl-D-erythritol + ADP + H+  (cytosol)
   Genes: CAH08310_1

10. 2-C-methyl-D-erythritol 2,4-cyclodiphosphate synthase (MECDPS), EC 4.6.1.12
   2-phospho-4-(cytidine 5'-diphospho)-2-C-methyl-D-erythritol -> 2-C-methyl-D-erythritol 2,4-cyclodiphosphate + CMP  (cytosol)
   Genes: CAH09460_1

11. Pyridoxine 5'-phosphate synthase (PDX5PS)
   1-deoxy-D-xylulose 5-phosphate + Nicotinamide adenine dinucleotide + O-Phospho-4-hydroxy-L-threonine -> CO2 + H+ + 2 H2O + Nicotinamide adenine dinucleotide - reduced + Pyridoxine 5'-phosphate + Phosphate  (cytosol)
   Genes: CAH06736_1 or (CAH06736_1 and CAH09420_1)

12. Pyridoxine 5'-phosphate oxidase (PDX5POi), EC 1.4.3.5
   O2 + Pyridoxine 5'-phosphate -> Hydrogen peroxide + Pyridoxal 5'-phosphate  (cytosol)
   Genes: CAH07098_1

13. D-alanine transaminase (ALATA_D2)
   D-Alanine + Pyridoxal 5'-phosphate -> Pyridoxamine 5'-phosphate + Pyruvate  (cytosol)
   Genes: CAH07952_1

14. Hypothetical enyme (HYPOE), EC 3.1.3.74
   H2O + Pyridoxamine 5'-phosphate -> Phosphate + Pyridoxamine  (cytosol)

15. Pyridoxamine kinase (PYDAMK), EC 2.7.1.35
   ATP + Pyridoxamine -> ADP + H+ + Pyridoxamine 5'-phosphate  (cytosol)
   Genes: CAH09086_1 or CAH09539_1

16. Pyridoxamine 5'-phosphate oxidase (PYAM5PO), EC 1.4.3.5
   H2O + O2 + Pyridoxamine 5'-phosphate -> Hydrogen peroxide + Ammonium + Pyridoxal 5'-phosphate  (cytosol)
   Genes: CAH07098_1

17. Alanine transaminase (ALATA_L2)
   L-Alanine + Pyridoxal 5'-phosphate -> Pyridoxamine 5'-phosphate + Pyruvate  (cytosol)
   Genes: CAH07952_1

18. Pyridoxal 5-phosphate phosphatase (PYDXPP), EC 3.1.3.74
   H2O + Pyridoxal 5'-phosphate -> Phosphate + Pyridoxal  (cytosol)
   Genes: CAH05940_1 or CAH07016_1

19. Pyridoxal kinase (PYDXK), EC 2.7.1.35
   ATP + Pyridoxal -> ADP + H+ + Pyridoxal 5'-phosphate  (cytosol)
   Genes: CAH09086_1 or CAH09539_1

20. Pyridoxine 5-phosphate phosphatase (PDXPP), EC 3.1.3.74
   H2O + Pyridoxine 5'-phosphate -> Phosphate + Pyridoxine  (cytosol)
   Genes: CAH05940_1 or CAH07016_1

21. Pyridoxine kinase (PYDXNK), EC 2.7.1.35
   ATP + Pyridoxine -> ADP + H+ + Pyridoxine 5'-phosphate  (cytosol)
   Genes: CAH09086_1 or CAH09539_1

22. Thiazole phosphate synthesis (THZPSN)
   ATP + L-Cysteine + 1-deoxy-D-xylulose 5-phosphate + L-Tyrosine -> 4-Methyl-5-(2-phosphoethyl)-thiazole + L-Alanine + AMP + CO2 + H+ + H2O + Diphosphate + 4-Hydroxy-benzyl alcohol  (cytosol)
   Genes: CAH09346_1

23. Thiamine-phosphate diphosphorylase (TMPPP), EC 2.5.1.3
   2-Methyl-4-amino-5-hydroxymethylpyrimidine diphosphate + 4-Methyl-5-(2-phosphoethyl)-thiazole + H+ -> Diphosphate + Thiamin monophosphate  (cytosol)
   Genes: CAH08051_1 or CAH08258_1

24. Thiamine-phosphate kinase (TMPK), EC 2.7.4.16
   ATP + Thiamin monophosphate -> ADP + Thiamine diphosphate  (cytosol)
   Genes: CAH08971_1

25. Glutamyl-tRNA synthetase (GLUTRS), EC 6.1.1.24
   ATP + L-Glutamate + TRNA (Glu) -> AMP + L-Glutamyl-tRNA(Glu) + Diphosphate  (cytosol)
   Genes: CAH09705_1

26. Glutamyl-tRNA reductase (GLUTRR), EC 1.2.1.70
   L-Glutamyl-tRNA(Glu) + H+ + Nicotinamide adenine dinucleotide phosphate - reduced -> L-Glutamate 1-semialdehyde + Nicotinamide adenine dinucleotide phosphate + TRNA (Glu)  (cytosol)

27. Glutamate-1-semialdehyde aminotransferase (G1SAT), EC 5.4.3.8
   L-Glutamate 1-semialdehyde <-> 5-Amino-4-oxopentanoate  (cytosol)

28. Porphobilinogen synthase (PPBNGS), EC 4.2.1.24
   2 5-Amino-4-oxopentanoate -> H+ + 2 H2O + Porphobilinogen  (cytosol)

29. Hydroxymethylbilane synthase (HMBS), EC 4.3.1.8
   H2O + 4 Porphobilinogen -> Hydroxymethylbilane + 4 Ammonium  (cytosol)

30. Uroporphyrinogen-III synthase (UPP3S), EC 4.2.1.75
   Hydroxymethylbilane -> H2O + Uroporphyrinogen III  (cytosol)

31. Uroporphyrinogen decarboxylase (uroporphyrinogen III) (UPPDC1), EC 4.1.1.37
   4 H+ + Uroporphyrinogen III -> 4 CO2 + Coproporphyrinogen III  (cytosol)

32. Coproporphyrinogen oxidase (O2 required) (CPPPGO), EC 1.3.3.3
   Coproporphyrinogen III + 2 H+ + O2 -> 2 CO2 + 2 H2O + Protoporphyrinogen IX  (cytosol)
   Genes: CAH06645_1 or CAH07640_1 or CAH09320_1

33. Oxygen Independent coproporphyrinogen-III oxidase (CPPPGO2), EC 1.3.99.22
   2 S-Adenosyl-L-methionine + Coproporphyrinogen III -> 2 CO2 + 2 5'-Deoxyadenosine + 2 L-Methionine + Protoporphyrinogen IX  (cytosol)
   Genes: CAH07682_1

34. 5'-deoxyadenosine nuclosidase (5DOAN)
   5'-Deoxyadenosine + H2O -> 5'-deoxyribose + Adenine  (cytosol)

35. O-Phospho-4-hydroxy-L-threonine:2-oxoglutarate aminotransferase (OHPBAT), EC 2.6.1.52
   L-Glutamate + 2-Oxo-3-hydroxy-4-phosphobutanoate <-> 2-Oxoglutarate + O-Phospho-4-hydroxy-L-threonine  (cytosol)
   Genes: CAH07769_1

36. 4-Hydroxy-L-threonine synthase (4HTHRS), EC 4.2.3.1
   H2O + O-Phospho-4-hydroxy-L-threonine -> 4-Hydroxy-L-threonine + Phosphate  (cytosol)
   Genes: CAH06314_1

37. 4-Hydroxy-L-threonine kinase (4HTHRK), EC 2.7.1
   4-Hydroxy-L-threonine + ATP -> ADP + H+ + O-Phospho-4-hydroxy-L-threonine  (cytosol)

38. 4-amino-2-methyl-5-phosphomethylpyrimidine synthetase (AMPMS)
   5-amino-1-(5-phospho-D-ribosyl)imidazole + H2O -> 4-Amino-2-methyl-5-phosphomethylpyrimidine + 2 Formate + 4 H+  (cytosol)
   Genes: CAH08260_1

39. Phosphomethylpyrimidine kinase (PMPK), EC 2.7.4.7
   4-Amino-2-methyl-5-phosphomethylpyrimidine + ATP -> 2-Methyl-4-amino-5-hydroxymethylpyrimidine diphosphate + ADP  (cytosol)
   Genes: CAH08051_1

40. 4-amino-2-methyl-5-phosphomethylpyrimidine synthetase (AMPMS2)
   5-amino-1-(5-phospho-D-ribosyl)imidazole + H2O + Nicotinamide adenine dinucleotide -> 4-Amino-2-methyl-5-phosphomethylpyrimidine + 2 Formate + 3 H+ + Nicotinamide adenine dinucleotide - reduced  (cytosol)
   Genes: CAH08260_1

41. Aspartate 1-decarboxylase (ASP1DC), EC 4.1.1.15
   L-Aspartate + H+ -> Beta-Alanine + CO2  (cytosol)
   Genes: CAH06667_1

42. Pantothenate synthase (PANTS), EC 6.3.2.1
   Beta-Alanine + ATP + (R)-Pantoate -> AMP + H+ + (R)-Pantothenate + Diphosphate  (cytosol)
   Genes: CAH06666_1

43. Pantothenate kinase (PNTK), EC 2.7.1.33
   ATP + (R)-Pantothenate -> D-4'-Phosphopantothenate + ADP + H+  (cytosol)
   Genes: CAH06727_1 or CAH08730_1

44. Phosphopantothenate-cysteine ligase (PPNCL2), EC 6.3.2.5
   D-4'-Phosphopantothenate + CTP + L-Cysteine -> N-((R)-4-Phosphopantothenoyl)-L-cysteine + CMP + H+ + Diphosphate  (cytosol)
   Genes: CAH08549_1

45. Phosphopantothenoylcysteine decarboxylase (PPCDC), EC 4.1.1.36
   N-((R)-4-Phosphopantothenoyl)-L-cysteine + H+ -> CO2 + Pantetheine 4'-phosphate  (cytosol)
   Genes: CAH08549_1

46. Pantetheine-phosphate adenylyltransferase (PTPATi), EC 2.7.7.3
   ATP + H+ + Pantetheine 4'-phosphate -> Dephospho-CoA + Diphosphate  (cytosol)
   Genes: CAH10001_1

47. Dephospho-CoA kinase (DPCOAK), EC 2.7.1.24
   ATP + Dephospho-CoA -> ADP + Coenzyme A + H+  (cytosol)
   Genes: CAH06891_1

48. L-aspartate oxidase (ASPO5), EC 1.5.99
   L-Aspartate + Fumarate -> H+ + Iminoaspartate + Succinate  (cytosol)

49. Quinolinate synthase (QULNS), EC 2.5.1.72
   Dihydroxyacetone phosphate + Iminoaspartate -> 2 H2O + Phosphate + Quinolinate  (cytosol)
   Genes: CAH10041_1

50. Nicotinate-nucleotide diphosphorylase (carboxylating) (NNDPR), EC 2.4.2.19
   2 H+ + 5-Phospho-alpha-D-ribose 1-diphosphate + Quinolinate -> CO2 + Nicotinate D-ribonucleotide + Diphosphate  (cytosol)
   Genes: CAH07112_1

51. Biotin synthase (BTS3r), EC 2.8.1.6
   Dethiobiotin + 2 Sulfur <-> Biotin + Hydrogen sulfide  (cytosol)
   Genes: CAH09345_1

52. 3,4-Dihydroxy-2-butanone-4-phosphate synthase (DB4PS), EC 4.1.99.12
   D-Ribulose 5-phosphate -> 3,4-dihydroxy-2-butanone 4-phosphate + Formate + H+  (cytosol)
   Genes: CAH06299_1 or CAH06786_1

53. Riboflavin synthase (RBFSa), EC 2.5.1.78
   4-(1-D-Ribitylamino)-5-aminouracil + 3,4-dihydroxy-2-butanone 4-phosphate -> 6,7-Dimethyl-8-(1-D-ribityl)lumazine + 2 H2O + Phosphate  (cytosol)
   Genes: CAH06618_1 or (CAH06618_1 and CAH08462_1)

54. Riboflavin synthase (RBFSb), EC 2.5.1.9
   2 6,7-Dimethyl-8-(1-D-ribityl)lumazine -> 4-(1-D-Ribitylamino)-5-aminouracil + Riboflavin  (cytosol)
   Genes: CAH06618_1 or (CAH06618_1 and CAH08462_1)

55. Flavin reductase (FLVR), EC 1.5.1.41
   H+ + Nicotinamide adenine dinucleotide phosphate - reduced + Riboflavin -> Nicotinamide adenine dinucleotide phosphate + Reduced riboflavin  (cytosol)
   Genes: CAH08461_1

56. Riboflavin kinase (RBFK), EC 2.7.1.26
   ATP + Riboflavin -> ADP + FMN + H+  (cytosol)
   Genes: CAH09821_1

57. FMN adenylyltransferase (FMNAT), EC 2.7.7.2
   ATP + FMN + H+ -> Flavin adenine dinucleotide oxidized + Diphosphate  (cytosol)
   Genes: CAH09821_1

58. FMN reductase (FMNRx), EC 1.5.1.42
   FMN + H+ + Nicotinamide adenine dinucleotide - reduced -> Reduced FMN + Nicotinamide adenine dinucleotide  (cytosol)
   Genes: CAH09227_1

59. 1-hydroxy-2-methyl-2-(E)-butenyl 4-diphosphate reductase (dmpp) (DMPPS), EC 1.17.1.2
   H+ + 1-hydroxy-2-methyl-2-(E)-butenyl 4-diphosphate + Nicotinamide adenine dinucleotide - reduced -> Dimethylallyl diphosphate + H2O + Nicotinamide adenine dinucleotide  (cytosol)
   Genes: CAH06700_1 or CAH09224_1

60. Dimethylallyltranstransferase (DMATT), EC 2.5.1.1
   Dimethylallyl diphosphate + Isopentenyl diphosphate -> Geranyl diphosphate + Diphosphate  (cytosol)
   Genes: CAH05883_1 or CAH09221_1

61. Geranyltranstransferase (GRTT), EC 2.5.1.10
   Geranyl diphosphate + Isopentenyl diphosphate -> Farnesyl diphosphate + Diphosphate  (cytosol)
   Genes: CAH05883_1 or CAH09221_1

62. Octaprenyl pyrophosphate synthase (OCTDPS), EC 2.5.1.90
   Farnesyl diphosphate + 5 Isopentenyl diphosphate -> All-trans-Octaprenyl diphosphate + 5 Diphosphate  (cytosol)
   Genes: CAH05883_1

63. 1,4-dihydroxy-2-naphthoate octaprenyltransferase (DHNAOT)
   1,4-Dihydroxy-2-naphthoate + All-trans-Octaprenyl diphosphate -> 2-Demethylmenaquinone 8 + CO2 + H+ + Diphosphate  (cytosol)
   Genes: CAH09191_1

64. 1,4-dihydroxy-2-naphthoate octaprenyltransferase (DHNAOT4), EC 2.5.1.74
   1,4-Dihydroxy-2-naphthoate + H+ + All-trans-Octaprenyl diphosphate -> 2-Demethylmenaquinol 8 + CO2 + Diphosphate  (cytosol)
   Genes: CAH09191_1

65. S-adenosylmethione:2-demthylmenaquinole methyltransferase (menaquinone 8) (AMMQLT8), EC 2.1.1.163
   2-Demethylmenaquinol 8 + S-Adenosyl-L-methionine -> S-Adenosyl-L-homocysteine + H+ + Menaquinol 8  (cytosol)
   Genes: CAH06582_1

66. Undecaprenyl diphosphate synthase (UDCPDPS), EC 2.5.1, 2.5.1.31, 2.5.1.
   Farnesyl diphosphate + 8 Isopentenyl diphosphate -> 8 Diphosphate + Undecaprenyl diphosphate  (cytosol)
   Genes: CAH06211_1

67. Isopentenyl-diphosphate D-isomerase (IPDDI), EC 5.3.3.2
   Isopentenyl diphosphate <-> Dimethylallyl diphosphate  (cytosol)
   Genes: CAH09337_1

68. Erythrose 4-phosphate dehydrogenase (E4PD), EC 1.2.1.72
   D-Erythrose 4-phosphate + H2O + Nicotinamide adenine dinucleotide <-> 4-Phospho-D-erythronate + 2 H+ + Nicotinamide adenine dinucleotide - reduced  (cytosol)
   Genes: CAH06628_1

69. Erythronate 4-phosphate (4per) dehydrogenase (PERD), EC 1.1.1.290
   4-Phospho-D-erythronate + Nicotinamide adenine dinucleotide <-> H+ + Nicotinamide adenine dinucleotide - reduced + 2-Oxo-3-hydroxy-4-phosphobutanoate  (cytosol)
   Genes: CAH05958_1

70. GDP diphosphokinase (GDPDPK), EC 2.7.6.5
   ATP + GDP -> AMP + H+ + Guanosine 3',5'-bis(diphosphate)  (cytosol)
   Genes: CAH06437_1

71. Guanosine-3',5'-bis(diphosphate) 3'-diphosphatase (PPGPPDP), EC 3.1.7.2
   H2O + Guanosine 3',5'-bis(diphosphate) -> GDP + Diphosphate  (cytosol)
   Genes: CAH06437_1 or CAH06705_1

72. Glutathione oxidoreductase (GTHOr), EC 1.8.1.7
   Oxidized glutathione + H+ + Nicotinamide adenine dinucleotide phosphate - reduced <-> 2 Reduced glutathione + Nicotinamide adenine dinucleotide phosphate  (cytosol)
   Genes: CAH07133_1

73. GTP cyclohydrolase I (GTPCI), EC 3.5.4.16
   GTP + H2O -> 2-Amino-4-hydroxy-6-(erythro-1,2,3-trihydroxypropyl)dihydropteridine triphosphate + Formate + H+  (cytosol)
   Genes: CAH07109_1 or CAH09407_1

74. Dihydroneopterin triphosphate pyrophosphatase (DNTPPA), EC 3.6.1.67
   2-Amino-4-hydroxy-6-(erythro-1,2,3-trihydroxypropyl)dihydropteridine triphosphate + H2O -> Dihydroneopterin monophosphate + H+ + Diphosphate  (cytosol)
   Genes: CAH08610_1 or CAH08944_1

75. Dihydroneopterin monophosphate dephosphorylase (DNMPPA), EC 3.6.1.-
   Dihydroneopterin monophosphate + H2O -> Dihydroneopterin + Phosphate  (cytosol)
   Genes: CAH08944_1

76. Dihydroneopterin aldolase reversible (DHNPA2r), EC 4.1.2.25
   Dihydroneopterin <-> 6-hydroxymethyl dihydropterin + Glycolaldehyde  (cytosol)
   Genes: CAH08777_1 or CAH09303_1

77. 6-hydroxymethyl-dihydropterin pyrophosphokinase (HPPK2), EC 2.7.6.3
   6-hydroxymethyl dihydropterin + ATP -> 6-hydroxymethyl-dihydropterin pyrophosphate + AMP + H+  (cytosol)
   Genes: CAH05849_1

78. GTP cyclohydrolase II (25drapp) (GTPCII2), EC 3.5.4.25
   GTP + 3 H2O -> 2,5-Diamino-6-(ribosylamino)-4-(3H)-pyrimidinone 5'-phosphate + Formate + 2 H+ + Diphosphate  (cytosol)
   Genes: CAH06299_1

79. Diaminohydroxyphosphoribosylaminopryrimidine deaminase (25drapp) (DHPPDA2), EC 3.5.4.26
   2,5-Diamino-6-(ribosylamino)-4-(3H)-pyrimidinone 5'-phosphate + H+ + H2O -> 5-Amino-6-(5'-phosphoribosylamino)uracil + Ammonium  (cytosol)
   Genes: CAH06213_1

80. 5-amino-6-(5-phosphoribosylamino)uracil reductase (APRAUR), EC 1.1.1.193
   5-Amino-6-(5'-phosphoribosylamino)uracil + H+ + Nicotinamide adenine dinucleotide phosphate - reduced -> 5-Amino-6-(5'-phosphoribitylamino)uracil + Nicotinamide adenine dinucleotide phosphate  (cytosol)
   Genes: CAH06213_1

81. Pyrimidine phosphatase (PMDPHT), EC 3.1.3.-
   5-Amino-6-(5'-phosphoribitylamino)uracil + H2O -> 4-(1-D-Ribitylamino)-5-aminouracil + Phosphate  (cytosol)

82. GTP diphosphokinase (GTPDPK), EC 2.7.6.5
   ATP + GTP -> AMP + Guanosine 3'-diphosphate 5'-triphosphate + H+  (cytosol)
   Genes: CAH06437_1

83. Guanosine 3'-diphosphate 5'-triphosphate 3'-diphosphatase (GDPTPDP), EC 3.1.7.2
   Guanosine 3'-diphosphate 5'-triphosphate + H2O -> GTP + Diphosphate  (cytosol)
   Genes: CAH06705_1

84. Hydroxymethylpyrimidine kinase (ATP) (HMPK1), EC 2.7.1.49
   4-Amino-5-hydroxymethyl-2-methylpyrimidine + ATP -> 4-Amino-2-methyl-5-phosphomethylpyrimidine + ADP + H+  (cytosol)
   Genes: CAH08051_1 or CAH09086_1

85. Isochorismate synthase (ICHORS), EC 5.4.4.2
   Chorismate <-> Isochorismate  (cytosol)
   Genes: CAH07017_1

86. 1-hydroxy-2-methyl-2-(E)-butenyl 4-diphosphate reductase (ipdp) (IPDPS), EC 1.17.1.2
   H+ + 1-hydroxy-2-methyl-2-(E)-butenyl 4-diphosphate + Nicotinamide adenine dinucleotide - reduced -> H2O + Isopentenyl diphosphate + Nicotinamide adenine dinucleotide  (cytosol)
   Genes: CAH06700_1 or CAH09224_1

87. 3-methyl-2-oxobutanoate hydroxymethyltransferase (MOHMT), EC 2.1.2.11
   3-Methyl-2-oxobutanoate + H2O + 5,10-Methylenetetrahydrofolate -> 2-Dehydropantoate + 5,6,7,8-Tetrahydrofolate  (cytosol)
   Genes: CAH07914_1

88. 2-dehydropantoate 2-reductase (DPR), EC 1.1.1.169
   2-Dehydropantoate + H+ + Nicotinamide adenine dinucleotide phosphate - reduced -> Nicotinamide adenine dinucleotide phosphate + (R)-Pantoate  (cytosol)
   Genes: CAH10032_1

89. NAD diphosphatase (NADDP), EC 3.6.1.9
   H2O + Nicotinamide adenine dinucleotide -> AMP + 2 H+ + NMN  (cytosol)
   Genes: CAH07131_1 or CAH08185_1

90. Nicotinamide-nucleotide adenylyltransferase (NMNAT), EC 2.7.7.18
   ATP + H+ + NMN -> Nicotinamide adenine dinucleotide + Diphosphate  (cytosol)
   Genes: CAH09189_1

91. NAD kinase (NADK), EC 2.7.1.23
   ATP + Nicotinamide adenine dinucleotide -> ADP + H+ + Nicotinamide adenine dinucleotide phosphate  (cytosol)
   Genes: CAH09421_1

92. NAD synthase (nh3) (NADS1), EC 6.3.1.5
   ATP + Deamino-NAD+ + Ammonium -> AMP + H+ + Nicotinamide adenine dinucleotide + Diphosphate  (cytosol)
   Genes: CAH08717_1

93. Nicotinamidase (NNAM), EC 3.5.1.19
   H2O + Nicotinamide -> Nicotinate + Ammonium  (cytosol)
   Genes: CAH09034_1

94. Octanoate non-lipoylated apo domain ligase (OCTNLL)
   ATP + H+ + Octanoate (n-C8:0) -> AMP + Octanoate (protein bound) + Diphosphate  (cytosol)
   Genes: CAH07333_1

95. Lipoate synthase (LIPOS)
   [4Fe-4S] iron-sulfur cluster + 2 S-Adenosyl-L-methionine + H+ + Nicotinamide adenine dinucleotide + Octanoate (protein bound) -> [2Fe-2S] iron-sulfur cluster + 2 5'-Deoxyadenosine + 2 Fe2+ + Lipoate (protein bound) + 2 L-Methionine + Nicotinamide adenine dinucleotide - reduced  (cytosol)
   Genes: CAH06641_1

96. Biotin synthase (BTS5)
   [2Fe-2S] iron-sulfur cluster + S-Adenosyl-L-methionine + Dethiobiotin -> [2Fe-1S] desulfurated iron-sulfur cluster + Biotin + 5'-Deoxyadenosine + H+ + L-Methionine  (cytosol)

97. SUF [2Fe-2S] regeneration (S2FE2SR)
   [2Fe-1S] desulfurated iron-sulfur cluster + ATP + H2O + SufBCD scaffold complex + SufSE with bound sulfur -> ADP + 5 H+ + Phosphate + SufBCD with bound [2Fe-2S] cluster + SufSE sulfur acceptor complex  (cytosol)
   Genes: CAH05997_1 and CAH05999_1 and CAH06000_1 and CAH06001_1 and CAH09815_1

98. SUF [2Fe-2S] Synthesis II (S2FE2SS2)
   ATP + Flavin adenine dinucleotide reduced + 2 Fe2+ + H2O + SufBCD with bound [2Fe-2S] cluster + 2 SufSE with bound sulfur -> ADP + Flavin adenine dinucleotide oxidized + 7 H+ + Phosphate + SufBCD with two bound [2Fe-2S] clusters + 2 SufSE sulfur acceptor complex  (cytosol)

99. SUF [4Fe-4S] Reduction (S4FE4SR)
   Flavin adenine dinucleotide reduced + 2 H+ + SufBCD with two bound [2Fe-2S] clusters -> Flavin adenine dinucleotide oxidized + SufBCD with bound [4Fe-4S] cluster  (cytosol)
   Genes: CAH05997_1 and CAH05999_1 and CAH06000_1

100. SUF [4Fe-4S] Transfer (S4FE4ST)
   4 H+ + SufBCD with bound [4Fe-4S] cluster -> [4Fe-4S] iron-sulfur cluster + SufBCD scaffold complex  (cytosol)

101. Iron-sulfur cluster damage (peroxide, spontaneous) (FESD1s)
   2 [4Fe-4S] iron-sulfur cluster + 2 H+ + Hydrogen peroxide -> 2 [3Fe-4S] damaged iron-sulfur cluster + 2 Fe3+ + 2 H2O  (cytosol)
   Genes: none (spontaneous)

102. Iron-sulfur cluster repair (FESR)
   [3Fe-4S] damaged iron-sulfur cluster + Fe2+ -> [4Fe-4S] iron-sulfur cluster  (cytosol)
   Genes: CAH09011_1

103. Iron-sulfur cluster damage (nitrous oxide, spontaneous) (FESD2s)
   2 [4Fe-4S] iron-sulfur cluster + 2 H+ + 2 Nitric oxide -> 2 [3Fe-4S] damaged iron-sulfur cluster + 2 Fe3+ + H2O + Nitrous oxide  (cytosol)
   Genes: none (spontaneous)

104. SUF Cysteine desulfuration (SCYSDS)
   L-Cysteine + SufSE sulfur acceptor complex -> L-Alanine + SufSE with bound sulfur  (cytosol)
   Genes: CAH06001_1 and CAH09815_1

105. Ferrochelatase (FCLT), EC 4.99.1.1
   Fe2+ + Protoporphyrin -> 2 H+ + Protoheme  (cytosol)

106. Ribosylnicotinamide kinase (RNMK), EC 2.7.1.22
   ATP + N Ribosylnicotinamide C11H15N2O5 -> ADP + H+ + NMN  (cytosol)
   Genes: CAH10029_1

107. O-succinylbenzoate-CoA synthase (SUCBZS), EC 4.2.1.113
   2-Succinyl-6-hydroxy-2,4-cyclohexadiene-1-carboxylate -> H2O + O-Succinylbenzoate  (cytosol)
   Genes: CAH07021_1

108. O-succinylbenzoate-CoA ligase (SUCBZL), EC 6.2.1.26
   ATP + Coenzyme A + O-Succinylbenzoate -> AMP + Diphosphate + O-Succinylbenzoyl-CoA  (cytosol)
   Genes: CAH07022_1

109. Naphthoate synthase (NPHS), EC 4.1.3.36
   O-Succinylbenzoyl-CoA -> Coenzyme A + 1,4-Dihydroxy-2-naphthoate  (cytosol)
   Genes: CAH07020_1